Tryptophan metabolism in Yarrowia lipolytica
Subsystem of v4.1.2 (Halion1/dFBA-Y.lipo), a genome-scale metabolic model of Yarrowia lipolytica. It holds 25 reactions and 24 genes.

reaction | equation | compartment | EC | gene rule | PMID
y000103: acetyl-CoA C-acetyltransferase | 2 acetyl-CoA → acetoacetyl-CoA + CoA | cytoplasm | 2.3.1.9 | YALI0B08536g or YALI0E11099g | -
y000104: acetyl-CoA C-acetyltransferase | 2 acetyl-CoA → acetoacetyl-CoA + CoA | mitochondrion | 2.3.1.9 | YALI0B08536g or YALI0E11099g | -
y000174: aldehyde dehydrogenase (acetylaldehyde, NAD) | acetaldehyde + H2O + NAD → acetate + 2 H+ + NADH | mitochondrion | 1.2.1.5 | YALI0C03025g or YALI0D07942g or YALI0E00264g or YALI0F04444g | 15256563
y000175: aldehyde dehydrogenase (acetylaldehyde, NADP) | acetaldehyde + H2O + NADP(+) → acetate + 2 H+ + NADPH | mitochondrion | 1.2.1.5 | YALI0C03025g or YALI0D07942g or YALI0E00264g or YALI0F04444g | 15256563
y000176: aldehyde dehydrogenase (indole-3-acetaldehyde, NAD) | H2O + indol-3-ylacetaldehyde + NAD → 2 H+ + indole-3-acetate + NADH | mitochondrion | 1.2.1.5 | YALI0C03025g or YALI0D07942g or YALI0E00264g or YALI0F04444g | -
y000178: aldehyde dehydrogenase (indole-3-acetaldehyde, NADP) | H2O + indol-3-ylacetaldehyde + NADP(+) → 2 H+ + indole-3-acetate + NADPH | mitochondrion | 1.2.1.5 | YALI0C03025g or YALI0D07942g or YALI0E00264g or YALI0F04444g | 9675847
y000201: Aminobutyraldehyde dehydrogenase | 4-aminobutanal + H2O + NAD → gamma-aminobutyrate + 2 H+ + NADH | mitochondrion | 1.2.1.5 | YALI0C03025g or YALI0D07942g or YALI0E00264g or YALI0F04444g | -
y000255: catalase | 2 hydrogen peroxide → 2 H2O + oxygen | cytoplasm | 1.11.1.6 | YALI0E34265g or YALI0E34749g or YALI0F30987g | 3536508
y000256: catalase | 2 hydrogen peroxide → 2 H2O + oxygen | peroxisome | 1.11.1.6 | YALI0E34265g or YALI0E34749g or YALI0F30987g | 9931255
y000694: L-tryptophan:oxygen 2,3-oxidoreductase (decyclizing) | L-tryptophan + oxygen → N-formyl-L-kynurenine | cytoplasm | 1.13.11.52 | YALI0F26455g | 12062417
y000762: N-formyl-L-kynurenine amidohydrolase | H2O + N-formyl-L-kynurenine → formate + H+ + L-kynurenine | cytoplasm | 3.5.1.9 | YALI0C06732g or YALI0E03806g | 18205391
y000670: kynureninase | H2O + L-kynurenine → anthranilate + H+ + L-alanine | cytoplasm | 3.7.1.3 | YALI0B22902g | 12062417
y002112: kynurenine aminotransferase | L-kynurenine + pyruvate ⇌ L-alanine + kynurenic acid | cytoplasm | 2.6.1.7 | YALI0E28787g | 18205391
y000671: kynurenine 3-monooxygenase | H+ + L-kynurenine + NADPH + oxygen → 3-hydroxy-L-kynurenine + H2O + NADP(+) | cytoplasm | 1.14.13.9 | YALI0D09867g | 12062417
y000045: 3-hydroxy-L-kynurenine hydrolase | 3-hydroxy-L-kynurenine + H2O → 3-hydroxyanthranilate + L-alanine | cytoplasm | 3.7.1.3 | YALI0B22902g | -
y000058: 3-hydroxyanthranilate 3,4-dioxygenase | 3-hydroxyanthranilate + oxygen → 2-amino-3-carboxymuconate-6-semialdehyde + H+ | cytoplasm | 1.13.11.6 | YALI0B02852g | 9539135
y000173: aldehyde dehydrogenase (acetaldehyde, NADP) | acetaldehyde + H2O + NADP(+) → acetate + 2 H+ + NADPH | cytoplasm | 1.2.1.4 | YALI0C03025g or YALI0D07942g or YALI0E00264g or YALI0F04444g | 15256563
y000177: aldehyde dehydrogenase (indole-3-acetaldehyde, NADP) | H2O + indol-3-ylacetaldehyde + NADP(+) → 2 H+ + indole-3-acetate + NADPH | cytoplasm | 1.2.1.4 | YALI0C03025g or YALI0D07942g or YALI0E00264g or YALI0F04444g | -
y000018: 2-aminoadipate transaminase | 2-oxoadipic acid + L-glutamate ⇌ 2-oxoglutarate + L-2-aminoadipate | cytoplasm | 2.6.1.39, 2.6.1.57, 2.6.1.7 | YALI0E08360g or YALI0E20977g or YALI0E28787g | 10714900, 19342587
y000851: phenylalanine transaminase | 2-oxoglutarate + L-phenylalanine ⇌ keto-phenylpyruvate + L-glutamate | cytoplasm | 2.6.1.39, 2.6.1.57 | YALI0E20977g | 9491082, 9491083
y001063: tyrosine transaminase | 3-(4-hydroxyphenyl)pyruvate + L-glutamate ⇌ 2-oxoglutarate + L-tyrosine | cytoplasm | 2.6.1.39, 2.6.1.57 | YALI0E20977g | 9491082, 9491083
y001056: tryptophan transaminase | 2-oxoglutarate + L-tryptophan → indole-3-pyruvate + L-glutamate | cytoplasm | 2.6.1.39, 2.6.1.57 | YALI0E20977g | 9491082, 9491083
y000505: glycine-cleavage complex (lipoamide) | dihydrolipoamide + NAD → H+ + lipoamide + NADH | mitochondrion | 1.2.4.2, 1.4.4.2, 1.8.1.4, 2.1.2.10, 2.3.1.61 | YALI0E00242g and YALI0F02849g and YALI0D20768g and YALI0A09856g | -
y000832: oxoglutarate dehydrogenase (lipoamide) | 2-oxoglutarate + H+ + lipoamide → CO2 + S(8)-succinyldihydrolipoamide | mitochondrion | 1.2.4.2, 1.8.1.4, 2.3.1.61 | YALI0E16929g and YALI0D20768g and YALI0E33517g | 10224250
y000831: oxoglutarate dehydrogenase (dihydrolipoamide S-succinyltransferase) | CoA + S(8)-succinyldihydrolipoamide → dihydrolipoamide + succinyl-CoA | mitochondrion | 1.2.4.2, 1.8.1.4, 2.3.1.61 | YALI0E16929g and YALI0D20768g and YALI0E33517g | 2178788

Genes: YALI0E08360g, YALI0E20977g, YALI0E28787g, YALI0B22902g, YALI0B02852g, YALI0B08536g, YALI0E11099g, YALI0C03025g, YALI0D07942g, YALI0E00264g, YALI0F04444g, YALI0E34265g, YALI0E34749g, YALI0F30987g, YALI0E00242g, YALI0F02849g, YALI0D20768g, YALI0A09856g, YALI0D09867g, YALI0F26455g, YALI0C06732g, YALI0E03806g, YALI0E16929g, YALI0E33517g